One subsystem of 1496.5985.PATRIC.KEGGprot.bhi (csbl/cdifficile_diet_interactions), a genome-scale metabolic model of an organism or community that the file does not name: 28 reactions and 63 genes.
The model file names no subsystems; reactions are grouped by the subsystem or pathway that their identifiers have in BiGG, VMH, KEGG or MetaCyc, so a group may be only a fragment of its pathway.
Gene identifiers with a prefix, such as pdc:CDIF630_03250, appear to be sequence matches in KEGG and can belong to other species.

1. ALCOHOL-DEHYDROG-RXN, EC 1.1.1.1, 1.1.1.71
   Ethanol + NAD <=> NADH + H+ + Acetaldehyde  (cytosol)
   Genes: pdc:CDIF630_03250 or pfu:PF0075 or cdf:CD630_03340 or pdc:CDIF630_03291 or toc:Toce_0214

2. Aldehyde Dehydrogenase, Putative (Aldh), EC 1.2.1.3, 1.2.1.5
   H2O + NAD + Acetaldehyde <=> NADH + Acetate + 2 H+  (cytosol)
   Genes: cdf:CD630_22060

3. Acetate--Coa Ligase (Adp-Forming), EC 6.2.1.13
   ATP + CoA + Acetate <=> ADP + Phosphate + Acetyl-CoA  (cytosol)
   Genes: tgg:A3K92_07265

4. DIHYDLIPACETRANS-RXN, EC 2.3.1.12
   Dihydrolipoamide + Acetyl-CoA <=> CoA + S-Acetyldihydrolipoamide  (cytosol)
   Genes: cdf:CD630_00380

5. pyruvate synthase, EC 1.2.7.-, 1.2.7.1
   CoA + Pyruvate + 2 Oxidizedferredoxin <=> CO2 + Acetyl-CoA + H+ + 2 Reducedferredoxin  (cytosol)
   Genes: pfu:PF1771 or cdf:CD630_26820 or pdc:CDIF630_02671 or pdc:CDIF630_02431 or pdc:CDIF630_02670 or cdf:CD630_01170 or cdf:CD630_01160 or cdf:CD630_21980

6. Protein-N(pai)-phosphohistidine:sugar N(pai)-phosphotransferase, EC 2.7.1.69
   ALPHA-D-GLUCOSE + Protein N-pros-phosphohistidine <=> 6-O-phosphonato-alpha-D-glucopyranose + Protein histidine  (cytosol)
   Genes: cdf:CD630_30270 or cdf:CD630_31030 or cdf:CD630_26670 or cdf:CD630_30300 or vta:B1055 or cdc:CD196_2357 or cdf:CD630_25100 or pdc:CDIF630_03341

7. Protein-N(pai)-phosphohistidine:sugar N(pai)-phosphotransferase, EC 2.7.1.69
   Salicin + Protein N-pros-phosphohistidine <=> Salicin-6P + Protein histidine  (cytosol)
   Genes: cdf:CD630_30270 or cdf:CD630_31030 or cdc:CD196_2357 or sod:Sant_P0089 or pdc:CDIF630_03341

8. Salicin 6-phosphate glucohydrolase, EC 3.2.1.86
   Salicin-6P + H2O <=> Saligenin + beta-D-Glucose 6-phosphate  (cytosol)
   Genes: cdc:CD196_2927 or cdf:CD630_31150 or cdf:CD630_31240 or cdf:CD630_28820 or cdf:CD630_08180 or pdc:CDIF630_03362 or cdf:CD630_03890 or cdf:CD630_30950

9. Glucokinase, EC 2.7.1.1, 2.7.1.2
   ATP + beta-D-Glucose <=> ADP + H+ + beta-D-Glucose 6-phosphate  (cytosol)
   Genes: myl:C3E77_01360 or bce:BC0441 or vil:CFK37_10350 or plw:D5F53_09795 or upv:EJN92_03410 or mfla:GO485_10425 or pnr:AT302_01195 or aqt:FN924_15425 or cdf:CD630_24590

10. Arbutin 6-phosphate glucohydrolase, EC 3.2.1.86
   Arbutin-6P + H2O <=> Quinol + beta-D-Glucose 6-phosphate  (cytosol)
   Genes: cdc:CD196_2927 or cdf:CD630_31150 or cdf:CD630_31240 or cdf:CD630_28820 or cdf:CD630_08180 or pdc:CDIF630_03362 or cdf:CD630_03890 or cdf:CD630_30950

11. Glucose-6-Phosphate Isomerase, EC 5.1.3.15, 5.3.1.9
   D-glucose-6-phosphate <=> beta-D-Glucose 6-phosphate  (cytosol)
   Genes: cdf:CD630_32850

12. Glucose-6-Phosphate Isomerase, EC 5.3.1.9
   beta-D-Glucose 6-phosphate <=> D-fructose-6-phosphate  (cytosol)
   Genes: cdf:CD630_32850

13. Protein-N(pai)-phosphohistidine:sugar N(pai)-phosphotransferase, EC 2.7.1.69
   Ursin + Protein N-pros-phosphohistidine <=> Arbutin-6P + Protein histidine  (cytosol)
   Genes: cdf:CD630_30270 or cdf:CD630_31030 or cdc:CD196_2357 or sod:Sant_P0089 or pdc:CDIF630_03341

14. ATP:alpha-D-glucose 6-phosphotransferase, EC 2.7.1.1, 2.7.1.2
   ATP + ALPHA-D-GLUCOSE <=> ADP + H+ + 6-O-phosphonato-alpha-D-glucopyranose  (cytosol)
   Genes: myl:C3E77_01360 or bce:BC0441 or vil:CFK37_10350 or plw:D5F53_09795 or upv:EJN92_03410 or mfla:GO485_10425 or pnr:AT302_01195 or aqt:FN924_15425 or cdf:CD630_24590

15. RXN-6182, EC 5.3.1.9
   6-O-phosphonato-alpha-D-glucopyranose <=> 6-O-phosphonato-beta-D-fructofuranose  (cytosol)
   Genes: cdf:CD630_32850

16. 6-phosphofructokinase, EC 2.7.1.11
   ATP + 6-O-phosphonato-beta-D-fructofuranose <=> ADP + H+ + 1,6-di-O-phosphonato-beta-D-fructofuranose  (cytosol)
   Genes: cdf:CD630_31100 or cdf:CD630_33950 or pdc:CDIF630_03359

17. D-fructose 1,6-diphosphatase, EC 3.1.3.11
   H2O + 1,6-di-O-phosphonato-beta-D-fructofuranose <=> Phosphate + 6-O-phosphonato-beta-D-fructofuranose  (cytosol)
   Genes: cdf:CD630_11910

18. 1,6-Diphosphofructose aldolase, EC 4.1.2.13
   1,6-di-O-phosphonato-beta-D-fructofuranose <=> Glycerone-phosphate + Glyceraldehyde3-phosphate  (cytosol)
   Genes: cdc:CD196_0388 or cdf:CD630_31350

19. Triosephosphate Isomerase, EC 5.3.1.1
   Glyceraldehyde3-phosphate <=> Glycerone-phosphate  (cytosol)
   Genes: cdf:CD630_31720

20. 3-phosphoglyceraldehyde dehydrogenase, EC 1.2.1.12, 1.2.1.59
   NAD + Phosphate + Glyceraldehyde3-phosphate <=> 1,3-Bisphospho-D-glycerate + NADH + H+  (cytosol)
   Genes: pdc:CDIF630_01964 or cdf:CD630_31740

21. 3-PGK, EC 2.7.2.3
   ATP + 3-Phosphoglycerate <=> ADP + 1,3-Bisphospho-D-glycerate  (cytosol)
   Genes: dsd:GD606_04755 or cdf:CD630_31730

22. D-glyceraldehyde 3-phosphate:NADP+ oxidoreductase, EC 1.2.1.9
   H2O + NADP + Glyceraldehyde3-phosphate <=> NADPH + 2 H+ + 3-Phosphoglycerate  (cytosol)
   Genes: cdf:CD630_05800

23. Phosphoglucomutase, EC 5.4.2.2, 5.4.2.5
   Glucose-1-phosphate <=> D-glucose-6-phosphate  (cytosol)
   Genes: cdf:CD630_27800 or salx:SALLE_v1c03860 or cdf:CD630_15770

24. 14-3-2-protein, EC 4.2.1.11
   2-Phospho-D-glycerate <=> Phosphoenolpyruvate + H2O  (cytosol)
   Genes: cdf:CD630_31700

25. Gtp:Oxaloacetate Carboxy-Lyase (Adding Gtp;Phosphoenolpyruvate-Forming), EC 4.1.1.32
   Oxaloacetate + GTP <=> CO2 + GDP + Phosphoenolpyruvate  (cytosol)
   Genes: tbm:BK010_04020

26. Enzyme N6-(Dihydrolipoyl)Lysine:Nad+ Oxidoreductase; Dihydrolipoyl Dehydrogenase, EC 1.8.1.4
   Dihydrolipoamide-E + NAD <=> Enzyme N6-(lipoyl)lysine + NADH + H+  (cytosol)
   Genes: cdf:CD630_07230 or cdf:CD630_00390

27. Aldose 1-epimerase, EC 5.1.3.3
   D-Glucose <=> beta-D-Glucose  (cytosol)
   Genes: synp:Syn7502_02178

28. Itp:Oxaloacetate Carboxy-Lyase (Adding Itp; Phosphoenolpyruvate-Forming), EC 4.1.1.32
   Oxaloacetate + ITP => CO2 + Phosphoenolpyruvate + IDP  (cytosol)
   Genes: tbm:BK010_04020

Genes: pdc:CDIF630_03250, pfu:PF0075, cdf:CD630_03340, pdc:CDIF630_03291, toc:Toce_0214, cdf:CD630_31100, cdf:CD630_33950, pdc:CDIF630_03359, cdf:CD630_30270, cdf:CD630_31030, cdf:CD630_26670, cdf:CD630_30300, vta:B1055, cdc:CD196_2357, cdf:CD630_25100, pdc:CDIF630_03341, sod:Sant_P0089, cdf:CD630_27800, salx:SALLE_v1c03860, cdf:CD630_15770, cdf:CD630_31700, tgg:A3K92_07265, cdf:CD630_00380, cdf:CD630_07230, cdf:CD630_00390, myl:C3E77_01360, bce:BC0441, vil:CFK37_10350, plw:D5F53_09795, upv:EJN92_03410, mfla:GO485_10425, pnr:AT302_01195, aqt:FN924_15425, cdf:CD630_24590, pdc:CDIF630_01964, cdf:CD630_31740, cdc:CD196_2927, cdf:CD630_31150, cdf:CD630_31240, cdf:CD630_28820, cdf:CD630_08180, pdc:CDIF630_03362, cdf:CD630_03890, cdf:CD630_30950, pfu:PF1771, cdf:CD630_26820, pdc:CDIF630_02671, pdc:CDIF630_02431, pdc:CDIF630_02670, cdf:CD630_01170, cdf:CD630_01160, cdf:CD630_21980, cdf:CD630_11910, cdf:CD630_32850, dsd:GD606_04755, cdf:CD630_31730, cdf:CD630_22060, cdc:CD196_0388, cdf:CD630_31350, cdf:CD630_05800, cdf:CD630_31720, synp:Syn7502_02178, tbm:BK010_04020

Subsystem: Glycolysis / Gluconeogenesis